Reactions with no subsystem in Komagataella phaffii GS115 (part 40 of 116)
Subsystem of pcSecPichia_NG (edkerk/pcSecYeastSpecies), a genome-scale metabolic model of Komagataella phaffii GS115. It holds 18053 reactions and 849 genes.

7987. r_PAS_chr1-4_0685_SP_degradation
   27 H2O + 27 ATP + PAS_chr1-4_0685_sp => 27 H+ + 27 Phosphate + L-Glutamine + 27 ADP + L-Methionine + 2 L-Aspartate + Glycine + 2 L-Asparagine + L-Arginine + 2 L-Lysine + L-Tyrosine + 2 L-Threonine + 2 L-Leucine + 3 L-Valine + 3 L-Isoleucine  (cytoplasm)

7988. r_PAS_chr1-4_0696_SP_degradation
   27 H2O + 27 ATP + PAS_chr1-4_0696_sp => 27 H+ + 27 Phosphate + 27 ADP + L-Methionine + 2 L-Serine + 3 L-Alanine + Glycine + L-Asparagine + 2 L-Arginine + L-Tryptophan + L-Phenylalanine + L-Threonine + 5 L-Leucine + 2 L-Valine + L-Isoleucine  (cytoplasm)

7989. r_PAS_chr1-4_0703_subunit_degradation
   798 H2O + 798 ATP + PAS_chr1-4_0703_subunit => 798 H+ + 798 Phosphate + 27 L-Glutamine + 47 L-Glutamate + 798 ADP + 10 L-Methionine + 54 L-Serine + 26 L-Alanine + 41 L-Aspartate + 25 Glycine + 25 L-Asparagine + 29 L-Arginine + 9 L-Tryptophan + 30 L-Phenylalanine + 55 L-Lysine + 13 L-Tyrosine + 31 L-Threonine + 12 L-Cysteine + 61 L-Leucine + 13 L-Histidine + 39 L-Valine + 31 L-Proline + 37 L-Isoleucine  (cytoplasm)

7990. r_PAS_chr2-1_0055_SP_degradation
   27 H2O + 27 ATP + PAS_chr2-1_0055_sp => 27 H+ + 27 Phosphate + L-Glutamine + L-Glutamate + 27 ADP + L-Methionine + 3 L-Alanine + 5 Glycine + L-Tyrosine + L-Threonine + 3 L-Leucine + 2 L-Valine + 2 L-Proline + L-Isoleucine  (cytoplasm)

7991. r_PAS_chr2-1_0057_SP_degradation
   27 H2O + 27 ATP + PAS_chr2-1_0057_sp => 27 H+ + 27 Phosphate + L-Glutamine + L-Glutamate + 27 ADP + L-Methionine + 4 L-Serine + L-Alanine + L-Aspartate + 2 Glycine + L-Asparagine + L-Arginine + L-Phenylalanine + 3 L-Lysine + L-Threonine + 2 L-Valine + L-Proline  (cytoplasm)

7992. r_PAS_chr2-1_0065_SP_degradation
   27 H2O + 27 ATP + PAS_chr2-1_0065_sp => 27 H+ + 27 Phosphate + L-Glutamine + 2 L-Glutamate + 27 ADP + L-Methionine + 4 L-Serine + 3 L-Aspartate + Glycine + 3 L-Asparagine + 2 L-Phenylalanine + L-Lysine + L-Tyrosine + L-Leucine + L-Valine  (cytoplasm)

7993. r_PAS_chr2-1_0089_subunit_degradation
   1301 H2O + 1301 ATP + PAS_chr2-1_0089_subunit => 1301 H+ + 1301 Phosphate + 46 L-Glutamine + 71 L-Glutamate + 1301 ADP + 17 L-Methionine + 83 L-Serine + 63 L-Alanine + 55 L-Aspartate + 68 Glycine + 42 L-Asparagine + 50 L-Arginine + 15 L-Tryptophan + 45 L-Phenylalanine + 63 L-Lysine + 35 L-Tyrosine + 43 L-Threonine + 9 L-Cysteine + 83 L-Leucine + 32 L-Histidine + 65 L-Valine + 54 L-Proline + 63 L-Isoleucine  (cytoplasm)

7994. r_PAS_chr2-1_0090_subunit_degradation
   664 H2O + 664 ATP + PAS_chr2-1_0090_subunit => 664 H+ + 664 Phosphate + 16 L-Glutamine + 31 L-Glutamate + 664 ADP + 14 L-Methionine + 34 L-Serine + 36 L-Alanine + 23 L-Aspartate + 32 Glycine + 26 L-Asparagine + 16 L-Arginine + 6 L-Tryptophan + 20 L-Phenylalanine + 51 L-Lysine + 20 L-Tyrosine + 30 L-Threonine + 8 L-Cysteine + 49 L-Leucine + 13 L-Histidine + 22 L-Valine + 28 L-Proline + 37 L-Isoleucine  (cytoplasm)

7995. r_PAS_chr2-1_0100_subunit_degradation
   319 H2O + 319 ATP + PAS_chr2-1_0100_subunit => 319 H+ + 319 Phosphate + 10 L-Glutamine + 39 L-Glutamate + 319 ADP + 3 L-Methionine + 20 L-Serine + 22 L-Alanine + 21 L-Aspartate + 10 Glycine + 13 L-Asparagine + 5 L-Arginine + L-Tryptophan + 5 L-Phenylalanine + 23 L-Lysine + 4 L-Tyrosine + 12 L-Threonine + 16 L-Leucine + 5 L-Histidine + 19 L-Valine + 9 L-Proline + 10 L-Isoleucine  (cytoplasm)

7996. r_PAS_chr2-1_0103_SP_degradation
   28 H2O + 28 ATP + PAS_chr2-1_0103_sp => 28 H+ + 28 Phosphate + L-Glutamine + L-Glutamate + 28 ADP + L-Methionine + 3 L-Serine + 3 L-Alanine + 2 L-Phenylalanine + L-Threonine + 5 L-Leucine + L-Valine + L-Proline + 3 L-Isoleucine  (cytoplasm)

7997. r_PAS_chr2-1_0111_subunit_degradation
   289 H2O + 289 ATP + PAS_chr2-1_0111_subunit => 289 H+ + 289 Phosphate + 10 L-Glutamine + 14 L-Glutamate + 289 ADP + 3 L-Methionine + 15 L-Serine + 8 L-Alanine + 14 L-Aspartate + 15 Glycine + 10 L-Asparagine + 13 L-Arginine + 2 L-Tryptophan + 6 L-Phenylalanine + 18 L-Lysine + 8 L-Tyrosine + 10 L-Threonine + 2 L-Cysteine + 27 L-Leucine + 4 L-Histidine + 9 L-Valine + 14 L-Proline + 22 L-Isoleucine  (cytoplasm)

7998. r_PAS_chr2-1_0120_subunit_degradation
   475 H2O + 475 ATP + PAS_chr2-1_0120_subunit => 475 H+ + 475 Phosphate + 10 L-Glutamine + 21 L-Glutamate + 475 ADP + 10 L-Methionine + 37 L-Serine + 23 L-Alanine + 16 L-Aspartate + 26 Glycine + 20 L-Asparagine + 14 L-Arginine + L-Tryptophan + 12 L-Phenylalanine + 25 L-Lysine + 13 L-Tyrosine + 25 L-Threonine + 5 L-Cysteine + 36 L-Leucine + 6 L-Histidine + 27 L-Valine + 16 L-Proline + 24 L-Isoleucine  (cytoplasm)

7999. r_PAS_chr2-1_0123_subunit_degradation
   1326 H2O + 1326 ATP + PAS_chr2-1_0123_subunit => 1326 H+ + 1326 Phosphate + 41 L-Glutamine + 56 L-Glutamate + 1326 ADP + 14 L-Methionine + 91 L-Serine + 42 L-Alanine + 70 L-Aspartate + 51 Glycine + 52 L-Asparagine + 47 L-Arginine + 18 L-Tryptophan + 36 L-Phenylalanine + 80 L-Lysine + 45 L-Tyrosine + 56 L-Threonine + 17 L-Cysteine + 102 L-Leucine + 29 L-Histidine + 64 L-Valine + 42 L-Proline + 68 L-Isoleucine  (cytoplasm)

8000. r_PAS_chr2-1_0125_subunit_degradation
   1595 H2O + 1595 ATP + PAS_chr2-1_0125_subunit => 1595 H+ + 1595 Phosphate + 53 L-Glutamine + 91 L-Glutamate + 1595 ADP + 45 L-Methionine + 78 L-Serine + 67 L-Alanine + 77 L-Aspartate + 83 Glycine + 43 L-Asparagine + 86 L-Arginine + 9 L-Tryptophan + 46 L-Phenylalanine + 71 L-Lysine + 43 L-Tyrosine + 77 L-Threonine + 17 L-Cysteine + 101 L-Leucine + 31 L-Histidine + 66 L-Valine + 55 L-Proline + 89 L-Isoleucine  (cytoplasm)

8001. r_PAS_chr2-1_0140_SP_degradation
   40 H2O + 40 ATP + PAS_chr2-1_0140_sp => 40 H+ + 40 Phosphate + 40 ADP + 3 L-Methionine + 2 L-Serine + 5 L-Alanine + L-Arginine + L-Tryptophan + L-Phenylalanine + 2 L-Lysine + L-Tyrosine + L-Threonine + 7 L-Leucine + 4 L-Valine + 3 L-Proline  (cytoplasm)

8002. r_PAS_chr2-1_0146_subunit_degradation
   215 H2O + 215 ATP + PAS_chr2-1_0146_subunit => 215 H+ + 215 Phosphate + 6 L-Glutamine + 15 L-Glutamate + 215 ADP + 4 L-Methionine + 10 L-Serine + 9 L-Alanine + 8 L-Aspartate + 8 Glycine + 12 L-Asparagine + 7 L-Arginine + 6 L-Phenylalanine + 13 L-Lysine + 11 L-Tyrosine + 8 L-Threonine + 18 L-Leucine + 5 L-Histidine + 14 L-Valine + 6 L-Proline + 7 L-Isoleucine  (cytoplasm)

8003. r_PAS_chr2-1_0163_subunit_degradation
   1420 H2O + 1420 ATP + PAS_chr2-1_0163_subunit => 1420 H+ + 1420 Phosphate + 45 L-Glutamine + 73 L-Glutamate + 1420 ADP + 26 L-Methionine + 77 L-Serine + 63 L-Alanine + 66 L-Aspartate + 54 Glycine + 59 L-Asparagine + 55 L-Arginine + 8 L-Tryptophan + 50 L-Phenylalanine + 84 L-Lysine + 44 L-Tyrosine + 64 L-Threonine + 21 L-Cysteine + 102 L-Leucine + 17 L-Histidine + 70 L-Valine + 47 L-Proline + 69 L-Isoleucine  (cytoplasm)

8004. r_PAS_chr2-1_0166_subunit_degradation
   451 H2O + 451 ATP + PAS_chr2-1_0166_subunit => 451 H+ + 451 Phosphate + 12 L-Glutamine + 15 L-Glutamate + 451 ADP + 10 L-Methionine + 38 L-Serine + 27 L-Alanine + 10 L-Aspartate + 32 Glycine + 11 L-Asparagine + 14 L-Arginine + 6 L-Tryptophan + 19 L-Phenylalanine + 13 L-Lysine + 16 L-Tyrosine + 27 L-Threonine + 2 L-Cysteine + 37 L-Leucine + 10 L-Histidine + 20 L-Valine + 13 L-Proline + 16 L-Isoleucine  (cytoplasm)

8005. r_PAS_chr2-1_0168_subunit_degradation
   1086 H2O + 1086 ATP + PAS_chr2-1_0168_subunit => 1086 H+ + 1086 Phosphate + 39 L-Glutamine + 51 L-Glutamate + 1086 ADP + 10 L-Methionine + 65 L-Serine + 58 L-Alanine + 43 L-Aspartate + 61 Glycine + 52 L-Asparagine + 36 L-Arginine + 8 L-Tryptophan + 27 L-Phenylalanine + 57 L-Lysine + 31 L-Tyrosine + 40 L-Threonine + 6 L-Cysteine + 75 L-Leucine + 13 L-Histidine + 58 L-Valine + 34 L-Proline + 73 L-Isoleucine  (cytoplasm)

8006. r_PAS_chr2-1_0197_subunit_degradation
   681 H2O + 681 ATP + PAS_chr2-1_0197_subunit => 681 H+ + 681 Phosphate + 17 L-Glutamine + 35 L-Glutamate + 681 ADP + 12 L-Methionine + 41 L-Serine + 26 L-Alanine + 23 L-Aspartate + 39 Glycine + 22 L-Asparagine + 23 L-Arginine + 17 L-Tryptophan + 20 L-Phenylalanine + 32 L-Lysine + 20 L-Tyrosine + 34 L-Threonine + 7 L-Cysteine + 45 L-Leucine + 14 L-Histidine + 42 L-Valine + 25 L-Proline + 31 L-Isoleucine  (cytoplasm)

8007. r_PAS_chr2-1_0199_SP_degradation
   27 H2O + 27 ATP + PAS_chr2-1_0199_sp => 27 H+ + 27 Phosphate + 2 L-Glutamate + 27 ADP + L-Methionine + L-Alanine + L-Aspartate + Glycine + 2 L-Lysine + L-Tyrosine + 2 L-Threonine + L-Cysteine + 3 L-Leucine + L-Histidine + 2 L-Valine + 2 L-Proline + L-Isoleucine  (cytoplasm)

8008. r_PAS_chr2-1_0212_SP_degradation
   27 H2O + 27 ATP + PAS_chr2-1_0212_sp => 27 H+ + 27 Phosphate + 2 L-Glutamine + 27 ADP + 2 L-Methionine + 3 L-Serine + L-Asparagine + L-Arginine + L-Phenylalanine + 2 L-Threonine + 2 L-Cysteine + 3 L-Leucine + 2 L-Valine + L-Proline + L-Isoleucine  (cytoplasm)

8009. r_PAS_chr2-1_0226_subunit_degradation
   340 H2O + 340 ATP + PAS_chr2-1_0226_subunit => 340 H+ + 340 Phosphate + 17 L-Glutamine + 12 L-Glutamate + 340 ADP + 17 L-Methionine + 20 L-Serine + 16 L-Alanine + 10 L-Aspartate + 14 Glycine + 10 L-Asparagine + 15 L-Arginine + 2 L-Tryptophan + 17 L-Phenylalanine + 15 L-Lysine + 9 L-Tyrosine + 18 L-Threonine + 4 L-Cysteine + 17 L-Leucine + 4 L-Histidine + 13 L-Valine + 19 L-Proline + 14 L-Isoleucine  (cytoplasm)

8010. r_PAS_chr2-1_0230_subunit_degradation
   412 H2O + 412 ATP + PAS_chr2-1_0230_subunit => 412 H+ + 412 Phosphate + 13 L-Glutamine + 12 L-Glutamate + 412 ADP + 3 L-Methionine + 41 L-Serine + 16 L-Alanine + 22 L-Aspartate + 15 Glycine + 27 L-Asparagine + 11 L-Arginine + 5 L-Tryptophan + 16 L-Phenylalanine + 22 L-Lysine + 13 L-Tyrosine + 13 L-Threonine + 5 L-Cysteine + 41 L-Leucine + 7 L-Histidine + 14 L-Valine + 8 L-Proline + 14 L-Isoleucine  (cytoplasm)

8011. r_PAS_chr2-1_0235_SP_degradation
   27 H2O + 27 ATP + PAS_chr2-1_0235_sp => 27 H+ + 27 Phosphate + L-Glutamine + 27 ADP + 3 L-Methionine + L-Serine + 4 L-Alanine + L-Aspartate + 4 L-Phenylalanine + L-Tyrosine + 2 L-Leucine + L-Histidine + L-Valine + 2 L-Isoleucine  (cytoplasm)

8012. r_PAS_chr2-1_0238_subunit_degradation
   434 H2O + 434 ATP + PAS_chr2-1_0238_subunit => 434 H+ + 434 Phosphate + 9 L-Glutamine + 16 L-Glutamate + 434 ADP + 6 L-Methionine + 29 L-Serine + 35 L-Alanine + 18 L-Aspartate + 30 Glycine + 13 L-Asparagine + 9 L-Arginine + 11 L-Phenylalanine + 23 L-Lysine + 6 L-Tyrosine + 24 L-Threonine + 31 L-Leucine + 6 L-Histidine + 34 L-Valine + 19 L-Proline + 16 L-Isoleucine  (cytoplasm)

8013. r_PAS_chr2-1_0242_subunit_degradation
   557 H2O + 557 ATP + PAS_chr2-1_0242_subunit => 557 H+ + 557 Phosphate + 18 L-Glutamine + 31 L-Glutamate + 557 ADP + 9 L-Methionine + 40 L-Serine + 30 L-Alanine + 22 L-Aspartate + 26 Glycine + 17 L-Asparagine + 27 L-Arginine + 8 L-Tryptophan + 21 L-Phenylalanine + 27 L-Lysine + 15 L-Tyrosine + 12 L-Threonine + 3 L-Cysteine + 41 L-Leucine + 12 L-Histidine + 28 L-Valine + 22 L-Proline + 21 L-Isoleucine  (cytoplasm)

8014. r_PAS_chr2-1_0256_SP_degradation
   27 H2O + 27 ATP + PAS_chr2-1_0256_sp => 27 H+ + 27 Phosphate + 2 L-Glutamine + 2 L-Glutamate + 27 ADP + L-Methionine + L-Serine + 3 L-Aspartate + Glycine + L-Arginine + 4 L-Lysine + L-Threonine + L-Leucine + 2 L-Valine + 2 L-Isoleucine  (cytoplasm)

8015. r_PAS_chr2-1_0257_SP_degradation
   27 H2O + 27 ATP + PAS_chr2-1_0257_sp => 27 H+ + 27 Phosphate + 4 L-Glutamate + 27 ADP + L-Methionine + 2 L-Serine + 2 L-Aspartate + Glycine + 2 L-Arginine + L-Phenylalanine + 2 L-Lysine + L-Tyrosine + 2 L-Threonine + 3 L-Leucine  (cytoplasm)

8016. r_PAS_chr2-1_0279_SP_degradation
   27 H2O + 27 ATP + PAS_chr2-1_0279_sp => 27 H+ + 27 Phosphate + 4 L-Glutamine + 27 ADP + L-Methionine + L-Serine + L-Alanine + Glycine + L-Arginine + L-Tryptophan + 2 L-Phenylalanine + 2 L-Lysine + L-Threonine + 3 L-Leucine + 2 L-Proline + L-Isoleucine  (cytoplasm)

8017. r_PAS_chr2-1_0307_SP_degradation
   23 H2O + 23 ATP + PAS_chr2-1_0307_sp => 23 H+ + 23 Phosphate + 23 ADP + L-Methionine + L-Serine + 2 L-Alanine + 2 Glycine + L-Asparagine + 2 L-Phenylalanine + L-Lysine + 2 L-Threonine + 4 L-Leucine + 2 L-Valine  (cytoplasm)

8018. r_PAS_chr2-1_0344_subunit_degradation
   140 H2O + 140 ATP + PAS_chr2-1_0344_subunit => 140 H+ + 140 Phosphate + 6 L-Glutamine + 8 L-Glutamate + 140 ADP + 5 L-Methionine + 6 L-Serine + 5 L-Alanine + 9 L-Aspartate + 4 Glycine + 4 L-Asparagine + 8 L-Arginine + 2 L-Phenylalanine + 11 L-Lysine + 2 L-Tyrosine + 6 L-Threonine + 6 L-Cysteine + 10 L-Leucine + L-Histidine + 5 L-Valine + 6 L-Proline + 5 L-Isoleucine  (cytoplasm)

8019. r_PAS_chr2-1_0351_subunit_degradation
   730 H2O + 730 ATP + PAS_chr2-1_0351_subunit => 730 H+ + 730 Phosphate + 7 L-Glutamine + 26 L-Glutamate + 730 ADP + 10 L-Methionine + 45 L-Serine + 47 L-Alanine + 15 L-Aspartate + 51 Glycine + 33 L-Asparagine + 20 L-Arginine + 13 L-Tryptophan + 40 L-Phenylalanine + 20 L-Lysine + 26 L-Tyrosine + 20 L-Threonine + 5 L-Cysteine + 50 L-Leucine + 5 L-Histidine + 61 L-Valine + 23 L-Proline + 46 L-Isoleucine  (cytoplasm)

8020. r_PAS_chr2-1_0359_subunit_degradation
   313 H2O + 313 ATP + PAS_chr2-1_0359_subunit => 313 H+ + 313 Phosphate + 11 L-Glutamine + 14 L-Glutamate + 313 ADP + 11 L-Methionine + 9 L-Serine + 11 L-Alanine + 14 L-Aspartate + 12 Glycine + 9 L-Asparagine + 12 L-Arginine + 9 L-Phenylalanine + 17 L-Lysine + 10 L-Tyrosine + 19 L-Threonine + 6 L-Cysteine + 20 L-Leucine + 6 L-Histidine + 16 L-Valine + 23 L-Proline + 13 L-Isoleucine  (cytoplasm)

8021. r_PAS_chr2-1_0363_subunit_degradation
   157 H2O + 157 ATP + PAS_chr2-1_0363_subunit => 157 H+ + 157 Phosphate + 2 L-Glutamine + 6 L-Glutamate + 157 ADP + 2 L-Methionine + 5 L-Serine + 14 L-Alanine + 8 L-Aspartate + 6 Glycine + 5 L-Asparagine + 8 L-Arginine + 4 L-Tryptophan + 8 L-Phenylalanine + 10 L-Lysine + 5 L-Tyrosine + 8 L-Threonine + 6 L-Leucine + 8 L-Histidine + 9 L-Valine + 5 L-Proline + 3 L-Isoleucine  (cytoplasm)

8022. r_PAS_chr2-1_0383_subunit_degradation
   650 H2O + 650 ATP + PAS_chr2-1_0383_subunit => 650 H+ + 650 Phosphate + 18 L-Glutamine + 34 L-Glutamate + 650 ADP + 11 L-Methionine + 49 L-Serine + 30 L-Alanine + 26 L-Aspartate + 37 Glycine + 19 L-Asparagine + 30 L-Arginine + 6 L-Tryptophan + 22 L-Phenylalanine + 29 L-Lysine + 19 L-Tyrosine + 20 L-Threonine + 9 L-Cysteine + 49 L-Leucine + 16 L-Histidine + 20 L-Valine + 30 L-Proline + 27 L-Isoleucine  (cytoplasm)

8023. r_PAS_chr2-1_0395_subunit_degradation
   599 H2O + 599 ATP + PAS_chr2-1_0395_subunit => 599 H+ + 599 Phosphate + 17 L-Glutamine + 28 L-Glutamate + 599 ADP + 6 L-Methionine + 31 L-Serine + 22 L-Alanine + 35 L-Aspartate + 28 Glycine + 32 L-Asparagine + 19 L-Arginine + 6 L-Tryptophan + 15 L-Phenylalanine + 32 L-Lysine + 15 L-Tyrosine + 23 L-Threonine + 6 L-Cysteine + 48 L-Leucine + 8 L-Histidine + 35 L-Valine + 21 L-Proline + 35 L-Isoleucine  (cytoplasm)

8024. r_PAS_chr2-1_0396_subunit_degradation
   711 H2O + 711 ATP + PAS_chr2-1_0396_subunit => 711 H+ + 711 Phosphate + 21 L-Glutamine + 30 L-Glutamate + 711 ADP + 11 L-Methionine + 51 L-Serine + 30 L-Alanine + 37 L-Aspartate + 28 Glycine + 23 L-Asparagine + 22 L-Arginine + 12 L-Tryptophan + 30 L-Phenylalanine + 39 L-Lysine + 26 L-Tyrosine + 27 L-Threonine + 7 L-Cysteine + 55 L-Leucine + 12 L-Histidine + 34 L-Valine + 23 L-Proline + 30 L-Isoleucine  (cytoplasm)

8025. r_PAS_chr2-1_0400_subunit_degradation
   627 H2O + 627 ATP + PAS_chr2-1_0400_subunit => 627 H+ + 627 Phosphate + 15 L-Glutamine + 26 L-Glutamate + 627 ADP + 13 L-Methionine + 45 L-Serine + 25 L-Alanine + 30 L-Aspartate + 32 Glycine + 25 L-Asparagine + 21 L-Arginine + 2 L-Tryptophan + 21 L-Phenylalanine + 27 L-Lysine + 18 L-Tyrosine + 28 L-Threonine + 6 L-Cysteine + 43 L-Leucine + 10 L-Histidine + 35 L-Valine + 30 L-Proline + 32 L-Isoleucine  (cytoplasm)

8026. r_PAS_chr2-1_0409_SP_degradation
   27 H2O + 27 ATP + PAS_chr2-1_0409_sp => 27 H+ + 27 Phosphate + L-Glutamate + 27 ADP + L-Methionine + L-Serine + 2 L-Alanine + L-Arginine + L-Tryptophan + L-Phenylalanine + L-Lysine + 3 L-Threonine + 6 L-Leucine + L-Valine + L-Proline + L-Isoleucine  (cytoplasm)

8027. r_PAS_chr2-1_0419_SP_degradation
   27 H2O + 27 ATP + PAS_chr2-1_0419_sp => 27 H+ + 27 Phosphate + 2 L-Glutamine + 27 ADP + L-Methionine + L-Serine + 2 L-Alanine + L-Aspartate + 4 Glycine + L-Asparagine + L-Arginine + 2 L-Lysine + L-Tyrosine + L-Threonine + L-Leucine + 3 L-Proline  (cytoplasm)

8028. r_PAS_chr2-1_0423_SP_degradation
   26 H2O + 26 ATP + PAS_chr2-1_0423_sp => 26 H+ + 26 Phosphate + 26 ADP + 2 L-Methionine + L-Serine + 2 L-Alanine + Glycine + L-Asparagine + L-Tryptophan + 2 L-Phenylalanine + L-Lysine + L-Threonine + L-Cysteine + 2 L-Leucine + L-Histidine + 2 L-Valine + 2 L-Isoleucine  (cytoplasm)

8029. r_PAS_chr2-1_0454_SP_degradation
   20 H2O + 20 ATP + PAS_chr2-1_0454_sp => 20 H+ + 20 Phosphate + 20 ADP + L-Methionine + 2 L-Serine + 2 L-Alanine + L-Asparagine + L-Phenylalanine + L-Tyrosine + L-Threonine + L-Cysteine + 5 L-Leucine + L-Isoleucine  (cytoplasm)

8030. r_PAS_chr2-1_0456_subunit_degradation
   943 H2O + 943 ATP + PAS_chr2-1_0456_subunit => 943 H+ + 943 Phosphate + 18 L-Glutamine + 56 L-Glutamate + 943 ADP + 12 L-Methionine + 48 L-Serine + 65 L-Alanine + 37 L-Aspartate + 51 Glycine + 37 L-Asparagine + 42 L-Arginine + 6 L-Tryptophan + 23 L-Phenylalanine + 43 L-Lysine + 16 L-Tyrosine + 47 L-Threonine + 13 L-Cysteine + 60 L-Leucine + 15 L-Histidine + 63 L-Valine + 31 L-Proline + 44 L-Isoleucine  (cytoplasm)

8031. r_PAS_chr2-1_0489_SP_degradation
   27 H2O + 27 ATP + PAS_chr2-1_0489_sp => 27 H+ + 27 Phosphate + L-Glutamine + 2 L-Glutamate + 27 ADP + L-Methionine + 5 L-Serine + L-Aspartate + 2 Glycine + 2 L-Asparagine + 2 L-Lysine + L-Tyrosine + L-Threonine + L-Leucine + 2 L-Valine  (cytoplasm)

8032. r_PAS_chr2-1_0500_subunit_degradation
   832 H2O + 832 ATP + PAS_chr2-1_0500_subunit => 832 H+ + 832 Phosphate + 25 L-Glutamine + 27 L-Glutamate + 832 ADP + 12 L-Methionine + 63 L-Serine + 24 L-Alanine + 44 L-Aspartate + 35 Glycine + 37 L-Asparagine + 27 L-Arginine + 2 L-Tryptophan + 28 L-Phenylalanine + 45 L-Lysine + 18 L-Tyrosine + 33 L-Threonine + 10 L-Cysteine + 58 L-Leucine + 12 L-Histidine + 44 L-Valine + 46 L-Proline + 51 L-Isoleucine  (cytoplasm)

8033. r_PAS_chr2-1_0506_subunit_degradation
   590 H2O + 590 ATP + PAS_chr2-1_0506_subunit => 590 H+ + 590 Phosphate + 25 L-Glutamine + 15 L-Glutamate + 590 ADP + 12 L-Methionine + 52 L-Serine + 18 L-Alanine + 22 L-Aspartate + 31 Glycine + 54 L-Asparagine + 23 L-Arginine + 3 L-Tryptophan + 19 L-Phenylalanine + 30 L-Lysine + 4 L-Tyrosine + 33 L-Threonine + 33 L-Leucine + 9 L-Histidine + 20 L-Valine + 30 L-Proline + 22 L-Isoleucine  (cytoplasm)

8034. r_PAS_chr2-1_0512_subunit_degradation
   668 H2O + 668 ATP + PAS_chr2-1_0512_subunit => 668 H+ + 668 Phosphate + 26 L-Glutamine + 41 L-Glutamate + 668 ADP + 11 L-Methionine + 44 L-Serine + 22 L-Alanine + 26 L-Aspartate + 22 Glycine + 26 L-Asparagine + 29 L-Arginine + 4 L-Tryptophan + 29 L-Phenylalanine + 40 L-Lysine + 19 L-Tyrosine + 26 L-Threonine + 7 L-Cysteine + 58 L-Leucine + 18 L-Histidine + 24 L-Valine + 17 L-Proline + 26 L-Isoleucine  (cytoplasm)

8035. r_PAS_chr2-1_0520_subunit_degradation
   601 H2O + 601 ATP + PAS_chr2-1_0520_subunit => 601 H+ + 601 Phosphate + 28 L-Glutamine + 40 L-Glutamate + 601 ADP + 6 L-Methionine + 37 L-Serine + 27 L-Alanine + 42 L-Aspartate + 11 Glycine + 26 L-Asparagine + 30 L-Arginine + 4 L-Tryptophan + 12 L-Phenylalanine + 66 L-Lysine + 11 L-Tyrosine + 21 L-Threonine + L-Cysteine + 34 L-Leucine + 5 L-Histidine + 20 L-Valine + 17 L-Proline + 26 L-Isoleucine  (cytoplasm)

8036. r_PAS_chr2-1_0530_subunit_degradation
   451 H2O + 451 ATP + PAS_chr2-1_0530_subunit => 451 H+ + 451 Phosphate + 11 L-Glutamine + 9 L-Glutamate + 451 ADP + 11 L-Methionine + 37 L-Serine + 29 L-Alanine + 11 L-Aspartate + 21 Glycine + 10 L-Asparagine + 18 L-Arginine + L-Tryptophan + 24 L-Phenylalanine + 19 L-Lysine + 15 L-Tyrosine + 27 L-Threonine + 2 L-Cysteine + 33 L-Leucine + 5 L-Histidine + 22 L-Valine + 17 L-Proline + 26 L-Isoleucine  (cytoplasm)

8037. r_PAS_chr2-1_0545_subunit_degradation
   470 H2O + 470 ATP + PAS_chr2-1_0545_subunit => 470 H+ + 470 Phosphate + 21 L-Glutamine + 22 L-Glutamate + 470 ADP + 12 L-Methionine + 38 L-Serine + 21 L-Alanine + 19 L-Aspartate + 13 Glycine + 17 L-Asparagine + 21 L-Arginine + 5 L-Tryptophan + 22 L-Phenylalanine + 26 L-Lysine + 11 L-Tyrosine + 11 L-Threonine + 5 L-Cysteine + 35 L-Leucine + 9 L-Histidine + 24 L-Valine + 17 L-Proline + 14 L-Isoleucine  (cytoplasm)

8038. r_PAS_chr2-1_0549_SP_degradation
   27 H2O + 27 ATP + PAS_chr2-1_0549_sp => 27 H+ + 27 Phosphate + 27 ADP + L-Methionine + 4 L-Serine + L-Alanine + Glycine + 2 L-Arginine + L-Phenylalanine + L-Lysine + L-Tyrosine + L-Threonine + 2 L-Leucine + L-Histidine + 3 L-Proline + 2 L-Isoleucine  (cytoplasm)

8039. r_PAS_chr2-1_0554_subunit_degradation
   159 H2O + 159 ATP + PAS_chr2-1_0554_subunit => 159 H+ + 159 Phosphate + 4 L-Glutamine + 8 L-Glutamate + 159 ADP + 4 L-Methionine + 13 L-Serine + 8 L-Alanine + 7 L-Aspartate + 6 Glycine + 6 L-Asparagine + 5 L-Arginine + 5 L-Phenylalanine + 11 L-Lysine + 4 L-Tyrosine + 9 L-Threonine + 8 L-Cysteine + 9 L-Leucine + L-Histidine + 9 L-Valine + 4 L-Proline + 3 L-Isoleucine  (cytoplasm)

8040. r_PAS_chr2-1_0580_SP_degradation
   31 H2O + 31 ATP + PAS_chr2-1_0580_sp => 31 H+ + 31 Phosphate + 31 ADP + 2 L-Methionine + L-Serine + 2 L-Alanine + 2 Glycine + 5 L-Phenylalanine + 2 L-Lysine + L-Tyrosine + L-Threonine + L-Cysteine + 2 L-Leucine + 2 L-Histidine + 2 L-Valine + L-Isoleucine  (cytoplasm)

8041. r_PAS_chr2-1_0649_subunit_degradation
   707 H2O + 707 ATP + PAS_chr2-1_0649_subunit => 707 H+ + 707 Phosphate + 17 L-Glutamine + 23 L-Glutamate + 707 ADP + 14 L-Methionine + 44 L-Serine + 35 L-Alanine + 18 L-Aspartate + 42 Glycine + 20 L-Asparagine + 21 L-Arginine + 16 L-Tryptophan + 50 L-Phenylalanine + 19 L-Lysine + 27 L-Tyrosine + 37 L-Threonine + 9 L-Cysteine + 42 L-Leucine + 6 L-Histidine + 41 L-Valine + 20 L-Proline + 44 L-Isoleucine  (cytoplasm)

8042. r_PAS_chr2-1_0668_subunit_degradation
   1046 H2O + 1046 ATP + PAS_chr2-1_0668_subunit => 1046 H+ + 1046 Phosphate + 16 L-Glutamine + 60 L-Glutamate + 1046 ADP + 11 L-Methionine + 66 L-Serine + 31 L-Alanine + 69 L-Aspartate + 22 Glycine + 50 L-Asparagine + 46 L-Arginine + 12 L-Tryptophan + 46 L-Phenylalanine + 65 L-Lysine + 31 L-Tyrosine + 42 L-Threonine + 91 L-Leucine + 19 L-Histidine + 49 L-Valine + 36 L-Proline + 44 L-Isoleucine  (cytoplasm)

8043. r_PAS_chr2-1_0673_subunit_degradation
   599 H2O + 599 ATP + PAS_chr2-1_0673_subunit => 599 H+ + 599 Phosphate + 19 L-Glutamine + 29 L-Glutamate + 599 ADP + 13 L-Methionine + 39 L-Serine + 17 L-Alanine + 29 L-Aspartate + 25 Glycine + 23 L-Asparagine + 30 L-Arginine + 7 L-Tryptophan + 22 L-Phenylalanine + 29 L-Lysine + 21 L-Tyrosine + 21 L-Threonine + 5 L-Cysteine + 40 L-Leucine + 16 L-Histidine + 23 L-Valine + 21 L-Proline + 33 L-Isoleucine  (cytoplasm)

8044. r_PAS_chr2-1_0687_SP_degradation
   27 H2O + 27 ATP + PAS_chr2-1_0687_sp => 27 H+ + 27 Phosphate + L-Glutamate + 27 ADP + 2 L-Methionine + 5 L-Alanine + 2 Glycine + L-Asparagine + 4 L-Phenylalanine + 2 L-Threonine + L-Cysteine + L-Leucine + 2 L-Proline  (cytoplasm)

8045. r_PAS_chr2-1_0692_SP_degradation
   27 H2O + 27 ATP + PAS_chr2-1_0692_sp => 27 H+ + 27 Phosphate + 27 ADP + L-Methionine + L-Serine + 2 L-Alanine + 2 Glycine + L-Tryptophan + L-Phenylalanine + L-Lysine + 2 L-Tyrosine + 2 L-Threonine + L-Cysteine + 4 L-Leucine + L-Valine + 2 L-Isoleucine  (cytoplasm)

8046. r_PAS_chr2-1_0694_subunit_degradation
   952 H2O + 952 ATP + PAS_chr2-1_0694_subunit => 952 H+ + 952 Phosphate + 23 L-Glutamine + 55 L-Glutamate + 952 ADP + 14 L-Methionine + 74 L-Serine + 27 L-Alanine + 49 L-Aspartate + 24 Glycine + 39 L-Asparagine + 33 L-Arginine + 3 L-Tryptophan + 25 L-Phenylalanine + 44 L-Lysine + 16 L-Tyrosine + 43 L-Threonine + 6 L-Cysteine + 99 L-Leucine + 17 L-Histidine + 51 L-Valine + 31 L-Proline + 61 L-Isoleucine  (cytoplasm)

8047. r_PAS_chr2-1_0695_SP_degradation
   27 H2O + 27 ATP + PAS_chr2-1_0695_sp => 27 H+ + 27 Phosphate + L-Glutamate + 27 ADP + L-Methionine + L-Aspartate + 4 L-Asparagine + L-Phenylalanine + L-Lysine + 2 L-Tyrosine + 5 L-Threonine + L-Leucine + L-Valine + L-Proline + 2 L-Isoleucine  (cytoplasm)

8048. r_PAS_chr2-1_0697_subunit_degradation
   1943 H2O + 1943 ATP + PAS_chr2-1_0697_subunit => 1943 H+ + 1943 Phosphate + 76 L-Glutamine + 108 L-Glutamate + 1943 ADP + 24 L-Methionine + 132 L-Serine + 62 L-Alanine + 76 L-Aspartate + 57 Glycine + 88 L-Asparagine + 63 L-Arginine + 19 L-Tryptophan + 74 L-Phenylalanine + 103 L-Lysine + 61 L-Tyrosine + 76 L-Threonine + 26 L-Cysteine + 155 L-Leucine + 31 L-Histidine + 89 L-Valine + 77 L-Proline + 99 L-Isoleucine  (cytoplasm)

8049. r_PAS_chr2-1_0698_subunit_degradation
   404 H2O + 404 ATP + PAS_chr2-1_0698_subunit => 404 H+ + 404 Phosphate + 12 L-Glutamine + 13 L-Glutamate + 404 ADP + 6 L-Methionine + 38 L-Serine + 18 L-Alanine + 21 L-Aspartate + 21 Glycine + 9 L-Asparagine + 11 L-Arginine + 4 L-Tryptophan + 19 L-Phenylalanine + 21 L-Lysine + 10 L-Tyrosine + 17 L-Threonine + 2 L-Cysteine + 27 L-Leucine + 5 L-Histidine + 18 L-Valine + 19 L-Proline + 21 L-Isoleucine  (cytoplasm)

8050. r_PAS_chr2-1_0716_subunit_degradation
   728 H2O + 728 ATP + PAS_chr2-1_0716_subunit => 728 H+ + 728 Phosphate + 24 L-Glutamine + 23 L-Glutamate + 728 ADP + 15 L-Methionine + 44 L-Serine + 50 L-Alanine + 31 L-Aspartate + 37 Glycine + 34 L-Asparagine + 24 L-Arginine + 4 L-Tryptophan + 17 L-Phenylalanine + 35 L-Lysine + 18 L-Tyrosine + 30 L-Threonine + 10 L-Cysteine + 42 L-Leucine + 20 L-Histidine + 37 L-Valine + 28 L-Proline + 38 L-Isoleucine  (cytoplasm)

8051. r_PAS_chr2-1_0727_SP_degradation
   27 H2O + 27 ATP + PAS_chr2-1_0727_sp => 27 H+ + 27 Phosphate + 2 L-Glutamine + 27 ADP + 2 L-Methionine + L-Serine + 2 L-Alanine + Glycine + L-Lysine + L-Tyrosine + L-Threonine + L-Cysteine + 4 L-Leucine + L-Histidine + L-Valine + L-Proline + 2 L-Isoleucine  (cytoplasm)

8052. r_PAS_chr2-1_0739_SP_degradation
   20 H2O + 20 ATP + PAS_chr2-1_0739_sp => 20 H+ + 20 Phosphate + L-Glutamate + 20 ADP + L-Methionine + L-Serine + L-Alanine + 2 L-Phenylalanine + L-Tyrosine + 2 L-Threonine + 2 L-Leucine + 3 L-Valine + L-Proline + L-Isoleucine  (cytoplasm)

8053. r_PAS_chr2-1_0751_SP_degradation
   27 H2O + 27 ATP + PAS_chr2-1_0751_sp => 27 H+ + 27 Phosphate + 27 ADP + L-Methionine + 2 L-Alanine + Glycine + L-Asparagine + L-Arginine + L-Tryptophan + 2 L-Phenylalanine + L-Lysine + 2 L-Tyrosine + 2 L-Threonine + L-Leucine + 3 L-Valine + 2 L-Proline + L-Isoleucine  (cytoplasm)

8054. r_PAS_chr2-1_0753_SP_degradation
   27 H2O + 27 ATP + PAS_chr2-1_0753_sp => 27 H+ + 27 Phosphate + 27 ADP + 2 L-Methionine + L-Serine + 3 L-Alanine + 3 L-Phenylalanine + L-Lysine + 3 L-Tyrosine + L-Threonine + 4 L-Leucine + L-Histidine + L-Valine + L-Isoleucine  (cytoplasm)

8055. r_PAS_chr2-1_0756_subunit_degradation
   1875 H2O + 1875 ATP + PAS_chr2-1_0756_subunit => 1875 H+ + 1875 Phosphate + 44 L-Glutamine + 90 L-Glutamate + 1875 ADP + 29 L-Methionine + 111 L-Serine + 87 L-Alanine + 79 L-Aspartate + 73 Glycine + 75 L-Asparagine + 84 L-Arginine + 16 L-Tryptophan + 77 L-Phenylalanine + 87 L-Lysine + 59 L-Tyrosine + 92 L-Threonine + 24 L-Cysteine + 137 L-Leucine + 21 L-Histidine + 107 L-Valine + 55 L-Proline + 97 L-Isoleucine  (cytoplasm)

8056. r_PAS_chr2-1_0759_SP_degradation
   27 H2O + 27 ATP + PAS_chr2-1_0759_sp => 27 H+ + 27 Phosphate + L-Glutamine + L-Glutamate + 27 ADP + L-Methionine + L-Serine + L-Aspartate + Glycine + 2 L-Tryptophan + 2 L-Phenylalanine + 2 L-Lysine + L-Threonine + L-Cysteine + 6 L-Leucine + L-Proline  (cytoplasm)

8057. r_PAS_chr2-1_0760_subunit_degradation
   305 H2O + 305 ATP + PAS_chr2-1_0760_subunit => 305 H+ + 305 Phosphate + 11 L-Glutamine + 22 L-Glutamate + 305 ADP + 8 L-Methionine + 16 L-Serine + 15 L-Alanine + 11 L-Aspartate + 11 Glycine + 9 L-Asparagine + 16 L-Arginine + 2 L-Tryptophan + 11 L-Phenylalanine + 13 L-Lysine + 7 L-Tyrosine + 13 L-Threonine + 3 L-Cysteine + 23 L-Leucine + L-Histidine + 15 L-Valine + 14 L-Proline + 15 L-Isoleucine  (cytoplasm)

8058. r_PAS_chr2-1_0763_subunit_degradation
   382 H2O + 382 ATP + PAS_chr2-1_0763_subunit => 382 H+ + 382 Phosphate + 11 L-Glutamine + 13 L-Glutamate + 382 ADP + 12 L-Methionine + 19 L-Serine + 16 L-Alanine + 20 L-Aspartate + 27 Glycine + 13 L-Asparagine + 16 L-Arginine + L-Tryptophan + 16 L-Phenylalanine + 16 L-Lysine + 12 L-Tyrosine + 20 L-Threonine + 2 L-Cysteine + 29 L-Leucine + 7 L-Histidine + 22 L-Valine + 8 L-Proline + 15 L-Isoleucine  (cytoplasm)

8059. r_PAS_chr2-1_0776_subunit_degradation
   1172 H2O + 1172 ATP + PAS_chr2-1_0776_subunit => 1172 H+ + 1172 Phosphate + 30 L-Glutamine + 56 L-Glutamate + 1172 ADP + 15 L-Methionine + 70 L-Serine + 71 L-Alanine + 45 L-Aspartate + 77 Glycine + 54 L-Asparagine + 29 L-Arginine + 10 L-Tryptophan + 48 L-Phenylalanine + 70 L-Lysine + 27 L-Tyrosine + 40 L-Threonine + 5 L-Cysteine + 76 L-Leucine + 16 L-Histidine + 73 L-Valine + 36 L-Proline + 55 L-Isoleucine  (cytoplasm)

8060. r_PAS_chr2-1_0778_SP_degradation
   22 H2O + 22 ATP + PAS_chr2-1_0778_sp => 22 H+ + 22 Phosphate + 22 ADP + L-Methionine + L-Serine + 3 L-Alanine + L-Tryptophan + L-Phenylalanine + 2 L-Threonine + 3 L-Leucine + L-Histidine + 2 L-Valine + 2 L-Isoleucine  (cytoplasm)

8061. r_PAS_chr2-1_0786_subunit_degradation
   503 H2O + 503 ATP + PAS_chr2-1_0786_subunit => 503 H+ + 503 Phosphate + 8 L-Glutamine + 16 L-Glutamate + 503 ADP + 10 L-Methionine + 38 L-Serine + 17 L-Alanine + 22 L-Aspartate + 27 Glycine + 17 L-Asparagine + 24 L-Arginine + 8 L-Tryptophan + 21 L-Phenylalanine + 16 L-Lysine + 21 L-Tyrosine + 13 L-Threonine + 10 L-Cysteine + 40 L-Leucine + 15 L-Histidine + 24 L-Valine + 23 L-Proline + 18 L-Isoleucine  (cytoplasm)

8062. r_PAS_chr2-1_0787_SP_degradation
   26 H2O + 26 ATP + PAS_chr2-1_0787_sp => 26 H+ + 26 Phosphate + L-Glutamate + 26 ADP + L-Methionine + L-Serine + 3 L-Alanine + 2 L-Phenylalanine + 2 L-Threonine + L-Cysteine + 3 L-Leucine + 5 L-Valine + L-Proline  (cytoplasm)

8063. r_PAS_chr2-1_0807_SP_degradation
   27 H2O + 27 ATP + PAS_chr2-1_0807_sp => 27 H+ + 27 Phosphate + L-Glutamine + L-Glutamate + 27 ADP + L-Methionine + 2 L-Serine + 4 L-Aspartate + 2 Glycine + L-Asparagine + 3 L-Arginine + 2 L-Threonine + 3 L-Proline + L-Isoleucine  (cytoplasm)

8064. r_PAS_chr2-1_0813_subunit_degradation
   1207 H2O + 1207 ATP + PAS_chr2-1_0813_subunit => 1207 H+ + 1207 Phosphate + 28 L-Glutamine + 51 L-Glutamate + 1207 ADP + 22 L-Methionine + 104 L-Serine + 58 L-Alanine + 44 L-Aspartate + 54 Glycine + 43 L-Asparagine + 16 L-Arginine + 7 L-Tryptophan + 44 L-Phenylalanine + 56 L-Lysine + 18 L-Tyrosine + 58 L-Threonine + 17 L-Cysteine + 97 L-Leucine + 14 L-Histidine + 91 L-Valine + 29 L-Proline + 79 L-Isoleucine  (cytoplasm)

8065. r_PAS_chr2-1_0853_subunit_degradation
   682 H2O + 682 ATP + PAS_chr2-1_0853_subunit => 682 H+ + 682 Phosphate + 20 L-Glutamine + 35 L-Glutamate + 682 ADP + 7 L-Methionine + 33 L-Serine + 49 L-Alanine + 23 L-Aspartate + 48 Glycine + 28 L-Asparagine + 15 L-Arginine + 6 L-Tryptophan + 23 L-Phenylalanine + 37 L-Lysine + 15 L-Tyrosine + 34 L-Threonine + 4 L-Cysteine + 37 L-Leucine + 9 L-Histidine + 47 L-Valine + 21 L-Proline + 35 L-Isoleucine  (cytoplasm)

8066. r_PAS_chr2-1_0856_subunit_degradation
   318 H2O + 318 ATP + PAS_chr2-1_0856_subunit => 318 H+ + 318 Phosphate + 11 L-Glutamine + 8 L-Glutamate + 318 ADP + 5 L-Methionine + 21 L-Serine + 14 L-Alanine + 14 L-Aspartate + 19 Glycine + 12 L-Asparagine + 5 L-Arginine + 6 L-Phenylalanine + 25 L-Lysine + 2 L-Tyrosine + 17 L-Threonine + 5 L-Cysteine + 38 L-Leucine + 5 L-Histidine + 14 L-Valine + 4 L-Proline + 21 L-Isoleucine  (cytoplasm)

8067. r_PAS_chr2-1_0862_subunit_degradation
   482 H2O + 482 ATP + PAS_chr2-1_0862_subunit => 482 H+ + 482 Phosphate + 14 L-Glutamine + 17 L-Glutamate + 482 ADP + 6 L-Methionine + 23 L-Serine + 34 L-Alanine + 23 L-Aspartate + 32 Glycine + 24 L-Asparagine + 16 L-Arginine + 4 L-Tryptophan + 10 L-Phenylalanine + 25 L-Lysine + 14 L-Tyrosine + 20 L-Threonine + 3 L-Cysteine + 35 L-Leucine + 5 L-Histidine + 25 L-Valine + 18 L-Proline + 24 L-Isoleucine  (cytoplasm)

8068. r_PAS_chr2-1_0864_subunit_degradation
   386 H2O + 386 ATP + PAS_chr2-1_0864_subunit => 386 H+ + 386 Phosphate + 13 L-Glutamine + 19 L-Glutamate + 386 ADP + 8 L-Methionine + 29 L-Serine + 25 L-Alanine + 14 L-Aspartate + 12 Glycine + 11 L-Asparagine + 18 L-Arginine + L-Tryptophan + 7 L-Phenylalanine + 12 L-Lysine + 7 L-Tyrosine + 17 L-Threonine + 3 L-Cysteine + 35 L-Leucine + 6 L-Histidine + 24 L-Valine + 21 L-Proline + 16 L-Isoleucine  (cytoplasm)

8069. r_PAS_chr2-1_0868_subunit_degradation
   1248 H2O + 1248 ATP + PAS_chr2-1_0868_subunit => 1248 H+ + 1248 Phosphate + 43 L-Glutamine + 76 L-Glutamate + 1248 ADP + 20 L-Methionine + 85 L-Serine + 43 L-Alanine + 71 L-Aspartate + 38 Glycine + 52 L-Asparagine + 34 L-Arginine + 13 L-Tryptophan + 34 L-Phenylalanine + 85 L-Lysine + 22 L-Tyrosine + 46 L-Threonine + 7 L-Cysteine + 124 L-Leucine + 17 L-Histidine + 62 L-Valine + 22 L-Proline + 67 L-Isoleucine  (cytoplasm)

8070. r_PAS_chr2-1_0878_SP_degradation
   27 H2O + 27 ATP + PAS_chr2-1_0878_sp => 27 H+ + 27 Phosphate + L-Glutamine + 2 L-Glutamate + 27 ADP + L-Methionine + 3 L-Serine + 2 L-Aspartate + 2 Glycine + L-Asparagine + 4 L-Arginine + L-Lysine + 2 L-Leucine + L-Histidine + L-Isoleucine  (cytoplasm)

8071. r_PAS_chr2-2_0017_SP_degradation
   27 H2O + 27 ATP + PAS_chr2-2_0017_sp => 27 H+ + 27 Phosphate + 27 ADP + L-Methionine + L-Serine + 3 L-Alanine + L-Aspartate + Glycine + 2 L-Asparagine + L-Arginine + 3 L-Lysine + L-Threonine + 2 L-Leucine + L-Histidine + L-Valine + 2 L-Proline + L-Isoleucine  (cytoplasm)

8072. r_PAS_chr2-2_0021_SP_degradation
   27 H2O + 27 ATP + PAS_chr2-2_0021_sp => 27 H+ + 27 Phosphate + 27 ADP + L-Methionine + 2 L-Serine + L-Alanine + 2 L-Asparagine + 2 L-Arginine + L-Phenylalanine + 2 L-Lysine + L-Threonine + 6 L-Leucine + L-Valine + 2 L-Proline  (cytoplasm)

8073. r_PAS_chr2-2_0035_SP_degradation
   27 H2O + 27 ATP + PAS_chr2-2_0035_sp => 27 H+ + 27 Phosphate + 2 L-Glutamine + 27 ADP + L-Methionine + L-Serine + 2 L-Alanine + L-Aspartate + Glycine + L-Asparagine + L-Arginine + L-Tryptophan + L-Lysine + L-Tyrosine + L-Threonine + 2 L-Leucine + 3 L-Proline + 2 L-Isoleucine  (cytoplasm)

8074. r_PAS_chr2-2_0036_SP_degradation
   28 H2O + 28 ATP + PAS_chr2-2_0036_sp => 28 H+ + 28 Phosphate + 28 ADP + L-Methionine + 2 L-Serine + 2 Glycine + L-Asparagine + 2 L-Arginine + 4 L-Phenylalanine + 2 L-Tyrosine + L-Threonine + 6 L-Leucine + L-Isoleucine  (cytoplasm)

8075. r_PAS_chr2-2_0039_SP_degradation
   27 H2O + 27 ATP + PAS_chr2-2_0039_sp => 27 H+ + 27 Phosphate + 27 ADP + L-Methionine + L-Serine + L-Aspartate + 2 Glycine + 2 L-Arginine + 5 L-Phenylalanine + L-Cysteine + L-Leucine + L-Histidine + 3 L-Valine + 3 L-Isoleucine  (cytoplasm)

8076. r_PAS_chr2-2_0044_SP_degradation
   27 H2O + 27 ATP + PAS_chr2-2_0044_sp => 27 H+ + 27 Phosphate + L-Glutamate + 27 ADP + L-Methionine + 3 L-Serine + L-Alanine + 2 L-Aspartate + L-Asparagine + 4 L-Lysine + 3 L-Threonine + 2 L-Valine + 3 L-Proline  (cytoplasm)

8077. r_PAS_chr2-2_0065_SP_degradation
   27 H2O + 27 ATP + PAS_chr2-2_0065_sp => 27 H+ + 27 Phosphate + 5 L-Glutamate + 27 ADP + L-Methionine + L-Alanine + 2 L-Aspartate + L-Asparagine + L-Arginine + 3 L-Lysine + 3 L-Threonine + 2 L-Leucine + L-Valine + L-Proline  (cytoplasm)

8078. r_PAS_chr2-2_0076_SP_degradation
   27 H2O + 27 ATP + PAS_chr2-2_0076_sp => 27 H+ + 27 Phosphate + 27 ADP + L-Methionine + L-Alanine + Glycine + L-Asparagine + 2 L-Arginine + L-Tryptophan + 2 L-Phenylalanine + L-Tyrosine + L-Threonine + 5 L-Leucine + L-Histidine + 3 L-Valine + L-Isoleucine  (cytoplasm)

8079. r_PAS_chr2-2_0084_SP_degradation
   27 H2O + 27 ATP + PAS_chr2-2_0084_sp => 27 H+ + 27 Phosphate + L-Glutamate + 27 ADP + L-Methionine + 2 L-Serine + L-Alanine + 2 L-Aspartate + 3 L-Asparagine + 3 L-Arginine + L-Tryptophan + L-Lysine + 2 L-Leucine + 4 L-Proline  (cytoplasm)

8080. r_PAS_chr2-2_0092_SP_degradation
   27 H2O + 27 ATP + PAS_chr2-2_0092_sp => 27 H+ + 27 Phosphate + L-Glutamate + 27 ADP + 2 L-Methionine + 3 L-Serine + L-Alanine + L-Asparagine + 3 L-Arginine + 5 L-Phenylalanine + L-Lysine + L-Tyrosine + L-Threonine + 2 L-Leucine  (cytoplasm)

8081. r_PAS_chr2-2_0094_SP_degradation
   27 H2O + 27 ATP + PAS_chr2-2_0094_sp => 27 H+ + 27 Phosphate + L-Glutamine + 27 ADP + L-Methionine + 3 L-Serine + L-Alanine + 5 L-Aspartate + Glycine + 3 L-Asparagine + L-Phenylalanine + L-Lysine + 2 L-Tyrosine + L-Leucine + L-Proline  (cytoplasm)

8082. r_PAS_chr2-2_0104_subunit_degradation
   241 H2O + 241 ATP + PAS_chr2-2_0104_subunit => 241 H+ + 241 Phosphate + 6 L-Glutamine + 17 L-Glutamate + 241 ADP + 2 L-Methionine + 15 L-Serine + 17 L-Alanine + 17 L-Aspartate + 9 Glycine + 10 L-Asparagine + 13 L-Arginine + 4 L-Phenylalanine + 10 L-Lysine + 3 L-Tyrosine + 9 L-Threonine + 3 L-Cysteine + 24 L-Leucine + 4 L-Histidine + 12 L-Valine + 4 L-Proline + 8 L-Isoleucine  (cytoplasm)

8083. r_PAS_chr2-2_0105_SP_degradation
   26 H2O + 26 ATP + PAS_chr2-2_0105_sp => 26 H+ + 26 Phosphate + 26 ADP + L-Methionine + 3 L-Alanine + L-Aspartate + 2 L-Tryptophan + L-Phenylalanine + 2 L-Lysine + 2 L-Tyrosine + L-Cysteine + 2 L-Leucine + 2 L-Valine + 3 L-Isoleucine  (cytoplasm)

8084. r_PAS_chr2-2_0107_SP_degradation
   27 H2O + 27 ATP + PAS_chr2-2_0107_sp => 27 H+ + 27 Phosphate + 2 L-Glutamine + 27 ADP + L-Methionine + 3 L-Serine + L-Aspartate + 2 L-Tryptophan + 2 L-Phenylalanine + L-Lysine + 2 L-Leucine + 2 L-Proline + 5 L-Isoleucine  (cytoplasm)

8085. r_PAS_chr2-2_0111_subunit_degradation
   521 H2O + 521 ATP + PAS_chr2-2_0111_subunit => 521 H+ + 521 Phosphate + 10 L-Glutamine + 33 L-Glutamate + 521 ADP + 5 L-Methionine + 22 L-Serine + 36 L-Alanine + 15 L-Aspartate + 29 Glycine + 21 L-Asparagine + 19 L-Arginine + 5 L-Tryptophan + 16 L-Phenylalanine + 25 L-Lysine + 13 L-Tyrosine + 22 L-Threonine + 8 L-Cysteine + 36 L-Leucine + 12 L-Histidine + 28 L-Valine + 17 L-Proline + 30 L-Isoleucine  (cytoplasm)